A KEGG organism pathway
Organism: Listeria ivanovii subsp. londoniensis WSLC 30167 (Prokaryotes > Bacteria > Bacilli > Listeria)
Projected from a reference pathway through KEGG orthologs, so not all of it need apply to this organism.

Reaction sequence 1
1) L-Aspartate => Iminoaspartate. L-Aspartate + Oxygen <=> Iminoaspartate + Hydrogen peroxide (R00481, EC 1.4.3.16). Catalysed by L-aspartate oxidase: JL58_10735.
2) Iminoaspartate => Quinolinate. Quinolinate + 2 H2O + Orthophosphate <=> Iminoaspartate + Glycerone phosphate (R04292, EC 2.5.1.72). Catalysed by quinolinate synthase: JL58_10745.
3) Quinolinate => Nicotinate D-ribonucleotide. Nicotinate D-ribonucleotide + Diphosphate + CO2 <=> Quinolinate + 5-Phospho-alpha-D-ribose 1-diphosphate (R03348, EC 2.4.2.19). Catalysed by nicotinate-nucleotide pyrophosphorylase (carboxylating): JL58_10740.
4) Nicotinate D-ribonucleotide <=> Deamino-NAD+. ATP + Nicotinate D-ribonucleotide <=> Diphosphate + Deamino-NAD+ (R03005, EC 2.7.7.18). Catalysed by nicotinate-nucleotide adenylyltransferase: JL58_07795.
5) Deamino-NAD+ => NAD+. ATP + Deamino-NAD+ + Ammonia <=> AMP + Diphosphate + NAD+ (R00189, EC 6.3.1.5). Catalysed by NAD+ synthase: nadE (JL58_05715).

Further reactions
Succinate semialdehyde => Succinate. Succinate semialdehyde + NAD+ + H2O <=> Succinate + NADH + H+ (R00713, EC 1.2.1.16). Catalysed by succinate-semialdehyde dehydrogenase / glutarate-semialdehyde dehydrogenase: gabD (JL58_04795).
Succinate semialdehyde => Succinate. Succinate semialdehyde + NADP+ + H2O <=> Succinate + NADPH + H+ (R00714, EC 1.2.1.16, 1.2.1.79). Catalysed by succinate-semialdehyde dehydrogenase / glutarate-semialdehyde dehydrogenase: gabD.
Nicotinate D-ribonucleotide <=> Nicotinate. Nicotinate D-ribonucleotide + Diphosphate + ADP + Orthophosphate <=> Nicotinate + 5-Phospho-alpha-D-ribose 1-diphosphate + ATP + H2O + H+ (R01724, EC 6.3.4.21). Catalysed by nicotinate phosphoribosyltransferase: JL58_05710.
Nicotinate D-ribonucleoside <=> Nicotinate. Nicotinate D-ribonucleoside + Orthophosphate <=> Nicotinate + alpha-D-Ribose 1-phosphate + H+ (R02295, EC 2.4.2.1). Catalysed by purine-nucleoside phosphorylase: JL58_10385; purine-nucleoside phosphorylase: JL58_09885.
Nicotinamide => Nicotinate. Nicotinamide + H2O <=> Nicotinate + Ammonia (R01268, EC 3.5.1.19). Catalysed by nicotinamidase/pyrazinamidase: JL58_13285.
Nicotinamide D-ribonucleotide <=> NAD+. ATP + Nicotinamide D-ribonucleotide <=> Diphosphate + NAD+ (R00137, EC 2.7.7.18). Catalysed by nicotinate-nucleotide adenylyltransferase: JL58_07795.
NAD+ => NADP+. ATP + NAD+ <=> ADP + NADP+ (R00104, EC 2.7.1.23). Catalysed by NAD+ kinase: ppnK (JL58_05105), ppnK (JL58_08310).
NAD+ => Nicotinamide. NAD+ + Histone N6-acetyl-L-lysine + H2O <=> Nicotinamide + Histone-L-lysine + O-Acetyl-ADP-ribose + H+ (R10633, EC 2.3.1.286). Catalysed by NAD-dependent protein deacetylase/lipoamidase: JL58_14445.
NAD+ => Nicotinamide. NAD+ + Protein N6-acetyl-L-lysine + H2O <=> Nicotinamide + Protein lysine + O-Acetyl-ADP-ribose + H+ (R10634, EC 2.3.1.286). Catalysed by NAD-dependent protein deacetylase/lipoamidase: JL58_14445.
Nicotinamide-beta-riboside <=> Nicotinamide. Nicotinamide-beta-riboside + Orthophosphate <=> Nicotinamide + alpha-D-Ribose 1-phosphate (R02294, EC 2.4.2.1). Catalysed by purine-nucleoside phosphorylase: JL58_10385; purine-nucleoside phosphorylase: JL58_09885.

This pathway is Nicotinate and nicotinamide metabolism - Listeria ivanovii subsp. londoniensis WSLC 30167.
KEGG pathway lia00760
Class: Metabolism > Metabolism of cofactors and vitamins

Modules complete in this genome
NAD biosynthesis, aspartate => quinolinate => NAD (M00115)
